A KEGG organism pathway
Organism: Salmonella enterica subsp. enterica serovar Typhi Ty2 (Prokaryotes > Bacteria > Enterobacteria > Salmonella)
The steps and any description are KEGG's general ones. This genome's genes are matched to them by orthology.

Reaction sequence 1:
1) GTP => 2,5-Diamino-6-(5-phospho-D-ribosylamino)pyrimidin-4(3H)-one. GTP + 4 H2O <=> Formate + 2,5-Diamino-6-(5-phospho-D-ribosylamino)pyrimidin-4(3H)-one + 2 Orthophosphate (R00425, EC 3.5.4.25). Catalysed by GTP cyclohydrolase II: ribA (t1624).
2) 2,5-Diamino-6-(5-phospho-D-ribosylamino)pyrimidin-4(3H)-one => 5-Amino-6-(5'-phosphoribosylamino)uracil. 2,5-Diamino-6-(5-phospho-D-ribosylamino)pyrimidin-4(3H)-one + H2O <=> 5-Amino-6-(5'-phosphoribosylamino)uracil + Ammonia (R03459, EC 3.5.4.26). Catalysed by diaminohydroxyphosphoribosylaminopyrimidine deaminase / 5-amino-6-(5-phosphoribosylamino)uracil reductase: ribD (t2447).
3) 5-Amino-6-(5'-phosphoribosylamino)uracil => 5-Amino-6-(5'-phospho-D-ribitylamino)uracil. 5-Amino-6-(5'-phospho-D-ribitylamino)uracil + NADP+ <=> 5-Amino-6-(5'-phosphoribosylamino)uracil + NADPH + H+ (R03458, EC 1.1.1.193). Catalysed by diaminohydroxyphosphoribosylaminopyrimidine deaminase / 5-amino-6-(5-phosphoribosylamino)uracil reductase: ribD.
4) 5-Amino-6-(5'-phospho-D-ribitylamino)uracil => 5-Amino-6-(1-D-ribitylamino)uracil. 5-Amino-6-(5'-phospho-D-ribitylamino)uracil + H2O <=> 5-Amino-6-(1-D-ribitylamino)uracil + Orthophosphate (R07280, EC 3.1.3.104). Catalysed by FMN hydrolase / 5-amino-6-(5-phospho-D-ribitylamino)uracil phosphatase: t2029; FMN hydrolase / 5-amino-6-(5-phospho-D-ribitylamino)uracil phosphatase: yigB (t3347).
5) New starting compound: D-Ribulose 5-phosphate => L-3,4-Dihydroxybutan-2-one 4-phosphate. D-Ribulose 5-phosphate <=> L-3,4-Dihydroxybutan-2-one 4-phosphate + Formate (R07281, EC 4.1.99.12). Catalysed by 3,4-dihydroxy 2-butanone 4-phosphate synthase: ribB (t3115).
6) 5-Amino-6-(1-D-ribitylamino)uracil + L-3,4-Dihydroxybutan-2-one 4-phosphate => 6,7-Dimethyl-8-(D-ribityl)lumazine. 5-Amino-6-(1-D-ribitylamino)uracil + L-3,4-Dihydroxybutan-2-one 4-phosphate <=> 6,7-Dimethyl-8-(D-ribityl)lumazine + 2 H2O + Orthophosphate (R04457, EC 2.5.1.78). Catalysed by 6,7-dimethyl-8-ribityllumazine synthase: ribH (t2446).
7) 6,7-Dimethyl-8-(D-ribityl)lumazine => Riboflavin. 2 6,7-Dimethyl-8-(D-ribityl)lumazine <=> Riboflavin + 5-Amino-6-(1-D-ribitylamino)uracil (R00066, EC 2.5.1.9). Catalysed by riboflavin synthase: ribE (t1294).
8) Riboflavin => FMN. ATP + Riboflavin <=> ADP + FMN (R00549, EC 2.7.1.26). Catalysed by riboflavin kinase / FMN adenylyltransferase: ribF (t0047).
9) FMN => FAD. ATP + FMN <=> Diphosphate + FAD (R00161, EC 2.7.7.2). Catalysed by riboflavin kinase / FMN adenylyltransferase: ribF.

Further reactions:
* FMN => Riboflavin. FMN + H2O <=> Riboflavin + Orthophosphate (R00548, EC 3.1.3.102, 3.1.3.2). Catalysed by acid phosphatase (class B): aphA (t4155); acid phosphatase (class A): phoN (t4225); FMN hydrolase / 5-amino-6-(5-phospho-D-ribitylamino)uracil phosphatase: t2029; FMN hydrolase / 5-amino-6-(5-phospho-D-ribitylamino)uracil phosphatase: yigB.
* Riboflavin => Reduced riboflavin. Reduced riboflavin + NADP+ <=> Riboflavin + NADPH + H+ (R05707, EC 1.5.1.41). Catalysed by NAD(P)H-flavin reductase: ubiB (t3318).
* FMN => Reduced FMN. Reduced FMN + NAD+ <=> FMN + NADH + H+ (R05705, EC 1.5.1.36, 1.5.1.41). Catalysed by flavin reductase (NADH): hpaC (t1821); NAD(P)H-flavin reductase: ubiB.
* Dimethylallyl phosphate + Reduced FMN => Prenylated FMNH2. Dimethylallyl phosphate + Reduced FMN <=> Prenylated FMNH2 + Orthophosphate (R11225, EC 2.5.1.129). Catalysed by flavin prenyltransferase: ubiX (t0508), t2822.
* Riboflavin => Reduced riboflavin. Reduced riboflavin + NAD+ <=> Riboflavin + NADH + H+ (R09750, EC 1.5.1.36, 1.5.1.41). Catalysed by flavin reductase (NADH): hpaC; NAD(P)H-flavin reductase: ubiB.
* FAD => FADH2. FADH2 + NAD+ <=> FAD + NADH + H+ (R09748, EC 1.5.1.36). Catalysed by flavin reductase (NADH): hpaC.
* Dimethylallyl diphosphate => Dimethylallyl phosphate. Dimethylallyl diphosphate + H2O <=> Dimethylallyl phosphate + Orthophosphate (R12896, EC 3.6.1.-). Catalysed by ADP-ribose diphosphatase: t3106; phosphatase NudJ: t1685.
* Prenol => Dimethylallyl phosphate. Prenol + ATP <=> Dimethylallyl phosphate + ADP (R12897, EC 2.7.1.-). Catalysed by hydroxyethylthiazole kinase: t0709.

Compounds on the reference map, across all species:
FAD; GTP; FMN; D-Ribulose 5-phosphate; Dimethylallyl diphosphate; Riboflavin; Ribitol; Reduced riboflavin; 5-Amino-6-(5'-phosphoribosylamino)uracil; 2,5-Diamino-6-(5-phospho-D-ribosylamino)pyrimidin-4(3H)-one; FADH2; Prenol; Lumichrome; Reduced FMN; Dimethylbenzimidazole; 6,7-Dimethyl-8-(D-ribityl)lumazine; 5-Amino-6-(5'-phospho-D-ribitylamino)uracil; 5-Amino-6-(1-D-ribitylamino)uracil; 7-Hydroxy-6-methyl-8-ribityllumazine; L-3,4-Dihydroxybutan-2-one 4-phosphate; 2-Amino-5-formylamino-6-(5-phospho-D-ribosylamino)pyrimidin-4(3H)-one; 2,5-Diamino-6-(5-phospho-D-ribitylamino)pyrimidin-4(3H)-one; Dimethylallyl phosphate; Prenylated FMNH2

Name of this pathway: Riboflavin metabolism - Salmonella enterica subsp. enterica serovar Typhi Ty2
KEGG pathway stt00740
Class: Metabolism > Metabolism of cofactors and vitamins

Modules complete in this genome:
* Riboflavin biosynthesis, plants and bacteria, GTP => riboflavin/FMN/FAD (M00125)

Related pathways:
* Pentose phosphate pathway; Pentose and glucuronate interconversions; Purine metabolism; Porphyrin metabolism; Terpenoid backbone biosynthesis
